One subsystem of The Consensus Genome-Scale Metabolic Model of Yeast (hongzhonglu/digital_cell_course), a genome-scale metabolic model of Saccharomyces cerevisiae S288C: 9 reactions and 9 genes.

- 3-hydroxy-3-methylglutaryl-CoA + 2 H+ + 2 NADPH -> (R)-mevalonate + coenzyme A + 2 NADP(+) in the cytoplasm. hydroxymethylglutaryl CoA reductase (EC 1.1.1.34), encoded by HMG2 or HMG1. alternative MetaNetX ID MNXR100659 (PR #220)
- (R)-mevalonate + ATP -> (R)-5-phosphomevalonic acid + ADP + H+ in the cytoplasm. mevalonate kinase (atp) (EC 2.7.1.36), encoded by ERG12.
- (R)-5-phosphomevalonic acid + ATP -> (R)-5-diphosphomevalonic acid + ADP in the cytoplasm. phosphomevalonate kinase (EC 2.7.4.2), encoded by ERG8.
- (R)-5-diphosphomevalonic acid + ATP -> ADP + carbon dioxide + isopentenyl diphosphate + phosphate in the cytoplasm. mevalonate pyrophoshate decarboxylase (EC 4.1.1.33), encoded by MVD1.
- isopentenyl diphosphate + prenyl diphosphate(3-) -> diphosphate + geranyl diphosphate in the cytoplasm. dimethylallyltranstransferase (EC 2.5.1.1, 2.5.1.10), encoded by ERG20.
- geranyl diphosphate + isopentenyl diphosphate -> farnesyl diphosphate + diphosphate in the cytoplasm. geranyltranstransferase (EC 2.5.1.1, 2.5.1.10), encoded by ERG20.
- isopentenyl diphosphate <-> prenyl diphosphate(3-) in the cytoplasm. isopentenyl-diphosphate D-isomerase (EC 5.3.3.2), encoded by IDI1.
- acetoacetyl-CoA + acetyl-CoA + H2O -> 3-hydroxy-3-methylglutaryl-CoA + coenzyme A + H+ in the mitochondrion. hydroxymethylglutaryl CoA synthase (EC 2.3.3.10), encoded by ERG13.
- isopentenyl diphosphate + pentaprenyl diphosphate -> diphosphate + hexaprenyl diphosphate in the mitochondrion. trans-pentaprenyltranstransferase (EC 2.5.1.-), encoded by COQ1. PMID 2198286.

Genes: ERG20, HMG2, HMG1, ERG13, IDI1, ERG12, MVD1, ERG8, COQ1

Subsystem: Terpenoid backbone biosynthesis